KBase model GCF_000183345.1: Sulfur metabolism
Organism: Escherichia coli O83:H1 str. NRG 857C
5 reactions and 5 genes.
The model file names no subsystems; reactions are grouped by the subsystem or pathway that their identifiers have in BiGG, VMH, KEGG or MetaCyc, so a group may be only a fragment of its pathway.

reaction | equation | compartment | EC | gene rule | PMID
rxn05256_c0: AMP,sulfite:thioredoxin-disulfide oxidoreductase(adenosine-5'-phosphosulfate-forming) | APS + trdrd => AMP + H+ + Sulfite + trdox | cytosol | 1.8.4.10 | NRG857_13505 | -
rxn01416_c0: thiosulfate:cyanide sulfurtranserase | HCN + H2S2O3 <=> H+ + Sulfite + Thiocyanate | cytosol | 2.8.1.1 | NRG857_16950 | -
rxn00623_c0: hydrogen-sulfide:NADP+ oxidoreductase | 3 H2O + 3 NADP + H2S <=> 3 NADPH + 3 H+ + Sulfite | cytosol | 1.8.1.2, 1.8.2.2 | NRG857_13515 and NRG857_13510 | -
rxn05239_c0: adenosine 3',5'-bisphosphate,sulfite:oxidized-thioredoxin oxidoreductase (3'-phosphoadenosine-5'-phosphosulfate -forming) | 3-phosphoadenylylsulfate + trdrd => Adenosine 3-5-bisphosphate + H+ + Sulfite + trdox | cytosol | 1.8.4.8 | NRG857_13505 | -
rxn08468_c0: FMNH2-dependent monooxygenase (methanesulfonate) | O2 + FMNH2 + methanesulfonate => H2O + FMN + Formaldehyde + H+ + Sulfite | cytosol | 1.14.14.34 | NRG857_04275 | -